Rubrobacter_xylanophilus_DSM_9941_SEED_model (yw595/SEED): Reactions with no subsystem (part 2 of 3)
Organism: Rubrobacter xylanophilus DSM 9941
546 reactions and 324 genes.

161. 8-methyl-3-oxo-nonanoyl-ACP:NADP+ oxidoreductase, EC 1.1.1.0
   NADPH + H+ + 8-methyl-3-oxo-nonanoyl-ACP ⇌ NADP + 8-methyl-3-hydroxy-nonanoyl-ACP  (cytosol)
   Genes: (peg.1269) or (peg.2042) or (peg.2102) or (peg.2123) or (peg.504) or (peg.567)

162. 8-methyl-3-hydroxy-nonanoyl-ACP hydro-lyase, EC 4.2.1.0
   8-methyl-3-hydroxy-nonanoyl-ACP ⇌ H2O + 8-methyl-trans-non-2-enoyl-ACP  (cytosol)
   Genes: peg.1268

163. 8-methyl-trans-non-2-enoyl-ACP:NAD+ oxidoreductase (A-specific), EC 1.3.1.0
   NADH + H+ + 8-methyl-trans-non-2-enoyl-ACP → NAD + 8-methyl-nonanoyl-ACP  (cytosol)
   Genes: peg.780

164. 8-methyl-nonanoyl-ACP:malonyl-[acyl-carrier-protein] C-acyltransferase (decarboxylating), EC 2.3.1.0
   H+ + Malonyl-acyl-carrierprotein- + 8-methyl-nonanoyl-ACP → CO2 + ACP + 10-methyl-3-oxo-undecanoyl-ACP  (cytosol)
   Genes: (peg.1266 and peg.1271) or (peg.1266 and peg.991)

165. 10-methyl-3-oxo-undecanoyl-ACP:NADP+ oxidoreductase, EC 1.1.1.0
   NADPH + H+ + 10-methyl-3-oxo-undecanoyl-ACP ⇌ NADP + 10-methyl-3-hydroxy-undecanoyl-ACP  (cytosol)
   Genes: (peg.1269) or (peg.2042) or (peg.2102) or (peg.2123) or (peg.504) or (peg.567)

166. 10-methyl-3-hydroxy-undecanoyl-ACP hydro-lyase, EC 4.2.1.0
   10-methyl-3-hydroxy-undecanoyl-ACP ⇌ H2O + 10-methyl-trans-undec-2-enoyl-ACP  (cytosol)
   Genes: peg.1268

167. 10-methyl-trans-undec-2-enoyl-ACP:NAD+ oxidoreductase (A-specific), EC 1.3.1.0
   NADH + H+ + 10-methyl-trans-undec-2-enoyl-ACP → NAD + 10-methyl-undecanoyl-ACP  (cytosol)
   Genes: peg.780

168. 10-methyl-undecanoyl-ACP:malonyl-[acyl-carrier-protein] C-acyltransferase (decarboxylating), EC 2.3.1.0
   H+ + Malonyl-acyl-carrierprotein- + 10-methyl-undecanoyl-ACP → CO2 + ACP + 12-methyl-3-oxo-tridecanoyl-ACP  (cytosol)
   Genes: (peg.1266 and peg.1271) or (peg.1266 and peg.991)

169. 12-methyl-3-oxo-tridecanoyl-ACP:NADP+ oxidoreductase, EC 1.1.1.0
   NADPH + H+ + 12-methyl-3-oxo-tridecanoyl-ACP ⇌ NADP + 12-methyl-3-hydroxy-tridecanoyl-ACP  (cytosol)
   Genes: (peg.1269) or (peg.2042) or (peg.2102) or (peg.2123) or (peg.504) or (peg.567)

170. 12-methyl-3-hydroxy-tridecanoyl-ACP hydro-lyase, EC 4.2.1.0
   12-methyl-3-hydroxy-tridecanoyl-ACP ⇌ H2O + 12-methyl-trans-tridec-2-enoyl-ACP  (cytosol)
   Genes: peg.1268

171. 12-methyl-trans-tridec-2-enoyl-ACP:NADP+ oxidoreductase (A-specific), EC 1.3.1.0
   NADPH + H+ + 12-methyl-trans-tridec-2-enoyl-ACP → NADP + 12-methyl-tridecanoyl-ACP  (cytosol)
   Genes: peg.2643

172. 12-methyl-tridecanoyl-ACP:malonyl-[acyl-carrier-protein] C-acyltransferase (decarboxylating), EC 2.3.1.0
   H+ + Malonyl-acyl-carrierprotein- + 12-methyl-tridecanoyl-ACP → CO2 + ACP + 14-methyl-3-oxo-pentadecanoyl-ACP  (cytosol)
   Genes: (peg.1266 and peg.1271) or (peg.1266 and peg.991)

173. 14-methyl-3-oxo-pentadecanoyl-ACP:NADP+ oxidoreductase, EC 1.1.1.0
   NADPH + H+ + 14-methyl-3-oxo-pentadecanoyl-ACP ⇌ NADP + 14-methyl-3-hydroxy-pentadecanoyl-ACP  (cytosol)
   Genes: (peg.1269) or (peg.2042) or (peg.2102) or (peg.2123) or (peg.504) or (peg.567)

174. 14-methyl-3-hydroxy-pentadecanoyl-ACP hydro-lyase, EC 4.2.1.0
   14-methyl-3-hydroxy-pentadecanoyl-ACP ⇌ H2O + 14-methyl-trans-pentadec-2-enoyl-ACP  (cytosol)
   Genes: peg.1268

175. 14-methyl-trans-pentadec-2-enoyl-ACP:NAD+ oxidoreductase (A-specific), EC 1.3.1.0
   NADH + H+ + 14-methyl-trans-pentadec-2-enoyl-ACP → NAD + 14-methyl-pentadecanoyl-ACP  (cytosol)
   Genes: peg.780

176. 14-methyl-trans-pentadec-2-enoyl-ACP:NADP+ oxidoreductase (A-specific), EC 1.3.1.0
   NADPH + H+ + 14-methyl-trans-pentadec-2-enoyl-ACP → NADP + 14-methyl-pentadecanoyl-ACP  (cytosol)
   Genes: peg.2643

177. 12-methyl-trans-tridec-2-enoyl-ACP:NAD+ oxidoreductase (A-specific), EC 1.3.1.0
   NADH + H+ + 12-methyl-trans-tridec-2-enoyl-ACP → NAD + 12-methyl-tridecanoyl-ACP  (cytosol)
   Genes: peg.780

178. 10-methyl-trans-undec-2-enoyl-ACP:NADP+ oxidoreductase (A-specific), EC 1.3.1.0
   NADPH + H+ + 10-methyl-trans-undec-2-enoyl-ACP → NADP + 10-methyl-undecanoyl-ACP  (cytosol)
   Genes: peg.2643

179. 8-methyl-trans-non-2-enoyl-ACP:NADP+ oxidoreductase (A-specific), EC 1.3.1.0
   NADPH + H+ + 8-methyl-trans-non-2-enoyl-ACP → NADP + 8-methyl-nonanoyl-ACP  (cytosol)
   Genes: peg.2643

180. 6-methyl-trans-hept-2-enoyl-ACP:NADP+ oxidoreductase (A-specific), EC 1.3.1.0
   NADPH + H+ + 6-methyl-trans-hept-2-enoyl-ACP → NADP + 6-methyl-heptanoyl-ACP  (cytosol)
   Genes: peg.2643

181. 4-methyl-trans-pent-2-enoyl-ACP:NAD+ oxidoreductase (A-specific), EC 1.3.1.0
   NADH + H+ + 4-methyl-trans-pent-2-enoyl-ACP → NAD + 4-methyl-pentanoyl-ACP  (cytosol)
   Genes: peg.780

182. Ammonia transport via diffusion
   NH3 [extracellular] ⇌ NH3 [cytosol]
   Genes: peg.1781

183. Propanoate:CoA ligase (ADP-forming), EC 6.2.1.13
   ATP + CoA + Propionate ⇌ ADP + Phosphate + Propionyl-CoA  (cytosol)
   Genes: (peg.1545 and peg.1555) or (peg.1545 and peg.1561) or (peg.1545 and peg.2200) or (peg.1545 and peg.783)

184. 2-Methyl-3-oxopropanoate:NAD+ oxidoreductase (CoA-propanoylating), EC 1.2.1.27
   NAD + CoA + 3-Oxo-2-methylpropanoate ⇌ NADH + CO2 + Propionyl-CoA  (cytosol)
   Genes: peg.1566

185. Dipeptide transport via ABC system (met-ala), EC 3.A.1.5.-
   H2O [cytosol] + ATP [cytosol] + met-L-ala-L [extracellular] → ADP [cytosol] + Phosphate [cytosol] + H+ [cytosol] + met-L-ala-L [cytosol]
   Genes: (peg.1858) or (peg.2130 and peg.2131 and peg.2132) or (peg.2658) or (peg.792 and peg.793 and peg.794 and peg.795 and peg.796 and peg.798 and peg.799 and peg.800 and peg.801 and peg.802)

186. aminopeptidase
   H2O + H+ + met-L-ala-L ⇌ L-Alanine + L-Methionine  (cytosol)
   Genes: (peg.1033) or (peg.1885)

187. aminopeptidase
   H2O + ala-L-Thr-L ⇌ L-Alanine + L-Threonine  (cytosol)
   Genes: (peg.1033) or (peg.1885)

188. aminopeptidase, EC 3.4.13.18
   H2O + Ala-Leu ⇌ L-Alanine + L-Leucine  (cytosol)
   Genes: (peg.1033) or (peg.1885)

189. aminopeptidase, EC 3.4.13.18
   H2O + Ala-His ⇌ L-Alanine + L-Histidine  (cytosol)
   Genes: (peg.1033) or (peg.1885)

190. aminopeptidase, EC 3.4.13.18
   H2O + Ala-Gln ⇌ L-Alanine + L-Glutamine  (cytosol)
   Genes: (peg.1033) or (peg.1885)

191. aminopeptidase, EC 3.4.13.18
   H2O + L-alanylglycine ⇌ Glycine + L-Alanine  (cytosol)
   Genes: (peg.1033) or (peg.1885)

192. Gly-Try aminopeptidase, EC 3.4.11.2
   H2O + Gly-Tyr ⇌ Glycine + L-Tyrosine  (cytosol)
   Genes: (peg.1033) or (peg.1885)

193. Gly-Phe aminopeptidase, EC 3.4.11.2
   H2O + Gly-Phe ⇌ Glycine + L-Phenylalanine  (cytosol)
   Genes: (peg.1033) or (peg.1885)

194. aminopeptidase, EC 3.4.13.18
   H2O + gly-asp-L ⇌ Glycine + L-Aspartate  (cytosol)
   Genes: (peg.1033) or (peg.1885)

195. aldehyde dehydrogenase (aminoacetaldehyde, NAD)
   H2O + NAD + Aminoacetaldehyde ⇌ NADH + Glycine + 2 H+  (cytosol)
   Genes: peg.687

196. Gly-Leu aminopeptidase, EC 3.4.11.2
   H2O + Gly-Leu ⇌ Glycine + L-Leucine  (cytosol)
   Genes: (peg.1033) or (peg.1885)

197. aminopeptidase, EC 3.4.13.18
   H2O + Gly-Met ⇌ Glycine + L-Methionine  (cytosol)
   Genes: (peg.1033) or (peg.1885)

198. Gly-Cys aminopeptidase, EC 3.4.11.2
   H2O + Gly-Cys ⇌ Glycine + L-Cysteine  (cytosol)
   Genes: (peg.1033) or (peg.1885)

199. aminopeptidase
   H2O + gly-glu-L ⇌ L-Glutamate + Glycine  (cytosol)
   Genes: (peg.1033) or (peg.1885)

200. (5-Glutamyl)-peptide:amino-acid 5-glutamyltransferase, EC 2.3.2.2
   L-Glutamate + H+ + L-3-Cyanoalanine → H2O + CO2 + gamma-Glutamyl-3-aminopropiononitrile  (cytosol)
   Genes: (peg.1161) or (peg.269)

201. 4-Aminobutanoate:2-oxoglutarate aminotransferase, EC 2.6.1.19
   2-Oxoglutarate + GABA ⇌ L-Glutamate + 4-Oxobutanoate  (cytosol)
   Genes: peg.2542

202. glutathione hydralase (periplasmic), EC 2.3.2.2
   H2O + GSH ⇌ L-Glutamate + Cys-Gly  (cytosol)
   Genes: (peg.1161) or (peg.269)

203. (5-Glutamyl)-peptide:amino-acid 5-glutamyltransferase, EC 2.3.2.2
   L-Glutamate + L-3-Cyanoalanine ⇌ H2O + gamma-Glutamyl-beta-cyanoalanine  (cytosol)
   Genes: (peg.1161) or (peg.269)

204. aminopeptidase
   H2O + ala-L-glu-L ⇌ L-Glutamate + L-Alanine  (cytosol)
   Genes: (peg.1033) or (peg.1885)

205. 4-Hydroxy-L-glutamate:2-oxoglutarate aminotransferase, EC 2.6.1.23
   2-Oxoglutarate + 4-Hydroxy-L-glutamate ⇌ L-Glutamate + 4-Hydroxy-2-oxoglutarate  (cytosol)
   Genes: peg.2332

206. 10-Formyltetrahydrofolate:L-glutamate ligase (ADP-forming), EC 6.3.2.12
   ATP + L-Glutamate + 10-Formyltetrahydrofolate → ADP + Phosphate + H+ + 10-Formyl-THF-L-glutamate  (cytosol)
   Genes: peg.1410

207. aminopeptidase, EC 3.4.13.18
   H2O + ala-L-asp-L ⇌ L-Alanine + L-Aspartate  (cytosol)
   Genes: (peg.1033) or (peg.1885)

208. UDP-N-acetylmuramate:L-alanine ligase (ADP-forming), EC 6.3.2.8
   ATP + L-Alanine + UDP-MurNAc → ADP + Phosphate + H+ + UDP-N-acetylmuramoyl-L-alanine  (cytosol)
   Genes: peg.1372

209. UDP-N-acetylmuramoyl-L-alanine:D-glutamate ligase(ADP-forming), EC 6.3.2.9
   ATP + D-Glutamate + UDP-N-acetylmuramoyl-L-alanine → ADP + Phosphate + H+ + UDP-N-acetylmuramoyl-L-alanyl-D-glutamate  (cytosol)
   Genes: peg.1375

210. Carbamoyl-phosphate:L-aspartate carbamoyltransferase, EC 2.1.3.2
   L-Aspartate + Carbamoylphosphate → Phosphate + 2 H+ + N-Carbamoyl-L-aspartate  (cytosol)
   Genes: (peg.1362) or (peg.2487)

211. (S)-Dihydroorotate amidohydrolase, EC 3.5.2.3
   H2O + S-Dihydroorotate ⇌ H+ + N-Carbamoyl-L-aspartate  (cytosol)
   Genes: peg.1361

212. L-Aspartic acid:oxygen oxidoreductase (deaminating), EC 1.4.3.2
   H2O + O2 + L-Aspartate → NH3 + H2O2 + Oxaloacetate  (cytosol)
   Genes: peg.100

213. membrane alanyl aminopeptidase, EC 3.4.11.2
   H2O + Cys-Gly ⇌ Glycine + L-Cysteine  (cytosol)
   Genes: (peg.1033) or (peg.1885)

214. aminopeptidase, EC 3.4.13.18
   H2O + Gly-Gln ⇌ Glycine + L-Glutamine  (cytosol)
   Genes: (peg.1033) or (peg.1885)

215. aminopeptidase
   H2O + gly-asn-L ⇌ Glycine + L-Asparagine  (cytosol)
   Genes: (peg.1033) or (peg.1885)

216. Aminoacetic acid:oxygen oxidoreductase (deaminating), EC 1.4.3.3
   H2O + O2 + Glycine → NH3 + H2O2 + Glyoxalate  (cytosol)
   Genes: peg.426

217. aldehyde dehydrogenase (glyoxylate, NAD)
   H2O + NAD + Glyoxalate ⇌ NADH + 2 H+ + Oxalate  (cytosol)
   Genes: peg.687

218. Glycolate:NADP+ oxidoreductase, EC 1.1.1.79
   NADP + Glycolate ⇌ NADPH + Glyoxalate + H+  (cytosol)
   Genes: peg.556

219. Glycolate oxidase
   Glycolate + Ubiquinone-8 ⇌ Glyoxalate + Ubiquinol-8  (cytosol)
   Genes: peg.2471 and peg.2472 and peg.2473

220. Glyoxylate carboxy-lyase (dimerizing), EC 4.1.1.47
   2 Glyoxalate + H+ → CO2 + Tartronate semialdehyde  (cytosol)
   Genes: peg.2493

221. (R)-Glycerate:NADP+ oxidoreductase, EC 1.1.1.60
   NADP + Glycerate ⇌ NADPH + H+ + Tartronate semialdehyde  (cytosol)
   Genes: (peg.1564) or (peg.2492)

222. Hydroxypyruvate ketol-isomerase, EC 5.3.1.22
   Hydroxypyruvate ⇌ Tartronate semialdehyde  (cytosol)
   Genes: peg.2491

223. Carbon-dioxide:L-glutamine amido-ligase (ADP-forming,, EC 6.3.5.5
   H2O + 2 ATP + L-Glutamine + H2CO3 → 2 ADP + Phosphate + L-Glutamate + H+ + Carbamoylphosphate  (cytosol)
   Genes: peg.1359 and peg.1360

224. thiazole phosphate synthesis
   ATP + L-Tyrosine + L-Cysteine + 1-deoxy-D-xylulose5-phosphate → H2O + CO2 + PPi + AMP + L-Alanine + 4-Methyl-5--2-phosphoethyl-thiazole + 4-Hydroxy-benzylalcohol  (cytosol)
   Genes: (peg.101 and peg.2104 and peg.2450 and peg.673) or (peg.1243 and peg.2104 and peg.2450 and peg.673) or (peg.154 and peg.2104 and peg.2450 and peg.673) or (peg.1953 and peg.2104 and peg.2450 and peg.673) or (peg.2104 and peg.2450 and peg.2530 and peg.673)

225. Succinate-semialdehyde:NAD+ oxidoreductase, EC 1.2.1.24
   H2O + NAD + 4-Oxobutanoate ⇌ NADH + Succinate + 2 H+  (cytosol)
   Genes: peg.2779

226. fumarate reductase, EC 1.3.99.1
   Fumarate + Menaquinol 8 ⇌ Succinate + Menaquinone 8  (cytosol)
   Genes: (peg.11 and peg.12) or (peg.1239) or (peg.2741) or (peg.328)

227. fumarate reductase, EC 1.3.99.1
   Fumarate + 2-Demethylmenaquinol 8 ⇌ Succinate + 2-Demethylmenaquinone 8  (cytosol)
   Genes: (peg.11 and peg.12) or (peg.1239) or (peg.2741) or (peg.328)

228. Succinate-semialdehyde:NADP+ oxidoreductase, EC 1.2.1.16, 1.2.1.79
   H2O + NADP + 4-Oxobutanoate ⇌ NADPH + Succinate + 2 H+  (cytosol)
   Genes: (peg.2544) or (peg.2779)

229. succinate dehydrogenase (irreversible), EC 1.3.99.1
   Succinate + Ubiquinone-8 ⇌ Fumarate + Ubiquinol-8  (cytosol)
   Genes: (peg.11 and peg.12) or (peg.1239) or (peg.2741) or (peg.328)

230. NADH dehydrogenase (demethylmenaquinone-8 & 0 protons), EC 1.6.5.2, 1.6.5.3
   NADH + H+ + 2-Demethylmenaquinone 8 → NAD + 2-Demethylmenaquinol 8  (cytosol)
   Genes: (peg.1009) or (peg.1022) or (peg.1115)

231. Glycolate oxidase
   Glycolate + 2-Demethylmenaquinone 8 → Glyoxalate + 2-Demethylmenaquinol 8  (cytosol)
   Genes: peg.2471 and peg.2472 and peg.2473

232. S-adenosylmethione:2-demethylmenaquinone methyltransferase
   S-Adenosyl-L-methionine + 2-Demethylmenaquinone 8 → S-Adenosyl-homocysteine + H+ + Menaquinone 8  (cytosol)
   Genes: (peg.1738) or (peg.2519)

233. Methyltransferase, EC 2.1.1.-
   S-Adenosyl-homocysteine + H+ + 5-Methyltetrahydropteroyltri-L-glutamate ⇌ S-Adenosyl-L-methionine + Tetrahydropteroyltri-L-glutamate  (cytosol)
   Genes: peg.768 and peg.769

234. 2-octaprenyl-6-hydroxyphenol methylase, EC 2.1.1.64
   S-Adenosyl-L-methionine + 2-Octaprenyl-6-hydroxyphenol ⇌ S-Adenosyl-homocysteine + H+ + 2-Octaprenyl-6-methoxyphenol  (cytosol)
   Genes: INITIALGAPFILLING

235. 3-demethylubiquinone-9 3-o-methyltransferase, EC 2.1.1.64
   S-Adenosyl-L-methionine + 2-Octaprenyl-3-methyl-5-hydroxy-6-methoxy-1,4-benzoquinone ⇌ S-Adenosyl-homocysteine + Ubiquinone-8  (cytosol)
   Genes: GAPFILLING

236. S-adenosyl-L-methionine:(E)-prop-1-ene-1,2,3-tricarboxylate, EC 2.1.1.144
   S-Adenosyl-L-methionine + trans-Aconitate ⇌ S-Adenosyl-homocysteine + (E)-3-(Methoxycarbonyl)pent-2-enedioate  (cytosol)
   Genes: peg.253

237. 2-octaprenyl-6-methoxyphenol hydroxylase
   O2 + 2-Octaprenyl-6-methoxyphenol → H2O + 2-Octaprenyl-6-methoxy-1,4-benzoquinone  (cytosol)
   Genes: GAPFILLING

238. L-Lactate dehydrogenase (menaquinone), EC 1.1.2.3
   L-Lactate + Menaquinone 8 → Pyruvate + Menaquinol 8  (cytosol)
   Genes: (peg.2756) or (peg.966)

239. D-Amino acid dehydrogenase, EC 1.4.99.1
   H2O + FAD + D-Alanine ⇌ NH3 + Pyruvate + FADH2  (cytosol)
   Genes: (peg.1652) or (peg.173) or (peg.1980)

240. L-Lactate dehydrogenase (ubiquinone), EC 1.1.2.3
   L-Lactate + Ubiquinone-8 ⇌ Pyruvate + Ubiquinol-8  (cytosol)
   Genes: (peg.2756) or (peg.966)

241. N-Acetyl-D-glucosamine transport via PEP:Pyr PTS
   Phosphoenolpyruvate [cytosol] + N-Acetyl-D-glucosamine [extracellular] ⇌ Pyruvate [cytosol] + N-Acetyl-D-glucosamine 6-phosphate [cytosol]
   Genes: peg.1582 and peg.1584 and peg.1583

242. 1-Deoxy-D-xylulose-5-phosphate pyruvate-lyase (carboxylating), EC 2.2.1.7
   Pyruvate + H+ + Glyceraldehyde3-phosphate → CO2 + 1-deoxy-D-xylulose5-phosphate  (cytosol)
   Genes: GAPFILLING

243. maltose transport via PEP:Pyr PTS
   Phosphoenolpyruvate [cytosol] + Maltose [extracellular] ⇌ Pyruvate [cytosol] + maltose-6-phosphate [cytosol]
   Genes: peg.1584 and peg.1583

244. Galactitol transport via PEP:Pyr PTS
   Phosphoenolpyruvate [cytosol] + Dulcose [extracellular] ⇌ Pyruvate [cytosol] + Galactitol 1-phosphate [cytosol]
   Genes: peg.1584 and peg.1583

245. Fructose transport via PEP:Pyr PTS (f6p generating)
   Phosphoenolpyruvate [cytosol] + D-Fructose [extracellular] ⇌ Pyruvate [cytosol] + D-fructose-6-phosphate [cytosol]
   Genes: peg.1584 and peg.1583

246. D-mannose transport via PEP:Pyr PTS
   Phosphoenolpyruvate [cytosol] + D-Mannose [extracellular] ⇌ Pyruvate [cytosol] + D-mannose-6-phosphate [cytosol]
   Genes: peg.1584 and peg.1583

247. D-glucosamine transport via PEP:Pyr PTS
   Phosphoenolpyruvate [cytosol] + GLUM [extracellular] ⇌ Pyruvate [cytosol] + D-Glucosamine phosphate [cytosol]
   Genes: peg.1584 and peg.1583

248. N-acetyl-D-mannosamine transport via PTS
   Phosphoenolpyruvate [cytosol] + N-Acetyl-D-mannosamine [extracellular] ⇌ Pyruvate [cytosol] + N-Acetylmannosamine 6-phosphate [cytosol]
   Genes: peg.1584 and peg.1583

249. mannitol transport via PEP:Pyr PTS
   Phosphoenolpyruvate [cytosol] + D-Mannitol [extracellular] ⇌ Pyruvate [cytosol] + D-mannitol-1-phosphate [cytosol]
   Genes: peg.1584 and peg.1583

250. sucrose transport via PEP:Pyr PTS
   Phosphoenolpyruvate [cytosol] + Sucrose [extracellular] ⇌ Pyruvate [cytosol] + 6-Phosphosucrose [cytosol]
   Genes: peg.1584 and peg.1583

251. Glucose-phosphotransferase (PTS) system
   D-Glucose [extracellular] + Phosphoenolpyruvate [cytosol] ⇌ Pyruvate [cytosol] + D-glucose-6-phosphate [cytosol]
   Genes: peg.1584 and peg.1583

252. D-fructose transport via PEP:Pyr PTS
   Phosphoenolpyruvate [cytosol] + D-Fructose [extracellular] ⇌ Pyruvate [cytosol] + D-fructose-1-phosphate [cytosol]
   Genes: peg.1584 and peg.1583

253. trehalose transport via PEP:Pyr PTS, EC 2.7.1.69
   Phosphoenolpyruvate [cytosol] + TRHL [extracellular] ⇌ Pyruvate [cytosol] + Trehalose 6-phosphate [cytosol]
   Genes: peg.1584 and peg.1583

254. D-sorbitol transport via PEP:Pyr PTS
   Phosphoenolpyruvate [cytosol] + Sorbitol [extracellular] ⇌ Pyruvate [cytosol] + Sorbitol 6-phosphate [cytosol]
   Genes: peg.1584 and peg.1583

255. alpha,alpha-Trehalose-6-phosphate phosphoglucohydrolase, EC 3.2.1.93
   H2O + Trehalose 6-phosphate ⇌ D-Glucose + D-glucose-6-phosphate  (cytosol)
   Genes: GAPFILLING

256. xylose isomerase, EC 5.3.1.5
   D-Glucose ⇌ D-Fructose  (cytosol)
   Genes: peg.373

257. Amylomaltase (maltotriose), EC 2.4.1.25, 2.4.1.8, 3.2.1.20
   Maltose + Amylotriose ⇌ D-Glucose + Maltotetraose  (cytosol)
   Genes: peg.230

258. Amylomaltase (maltotetraose), EC 2.4.1.25, 2.4.1.8, 3.2.1.20
   Maltose + Maltotetraose ⇌ D-Glucose + Maltopentaose  (cytosol)
   Genes: peg.230

259. Amylomaltase (maltopentaose), EC 2.4.1.25, 2.4.1.8, 3.2.1.20
   Maltose + Maltopentaose ⇌ D-Glucose + Maltohexaose  (cytosol)
   Genes: peg.230

260. Amylomaltase (maltohexaose), EC 2.4.1.25
   Maltose + Maltohexaose ⇌ D-Glucose + Maltoheptaose  (cytosol)
   Genes: peg.230

261. alpha-D-Glucose 6-phosphate ketol-isomerase, EC 5.1.3.15
   D-glucose-6-phosphate ⇌ beta-D-Glucose 6-phosphate  (cytosol)
   Genes: peg.2335

262. Nitrate reductase (Menaquinol-8)
   2 H+ [cytosol] + Nitrate [cytosol] + Menaquinol 8 [cytosol] ⇌ H2O [cytosol] + 2 H+ [extracellular] + Nitrite [cytosol] + Menaquinone 8 [cytosol]
   Genes: peg.1104 and peg.1105 and peg.1106 and peg.1107

263. Nitrate reductase (Ubiquinol-8), EC 1.7.99.4
   2 H+ [cytosol] + Nitrate [cytosol] + Ubiquinol-8 [cytosol] ⇌ H2O [cytosol] + 2 H+ [extracellular] + Nitrite [cytosol] + Ubiquinone-8 [cytosol]
   Genes: peg.1104 and peg.1105 and peg.1106 and peg.1107

264. Ammonia:ferredoxin oxidoreductase, EC 1.7.7.1
   2 H2O + NH3 + 6 Oxidizedferredoxin ⇌ 8 H+ + Nitrite + 6 Reducedferredoxin  (cytosol)
   Genes: peg.882

265. nitrite transport in via proton symport
   H+ [extracellular] + Nitrite [extracellular] ⇌ H+ [cytosol] + Nitrite [cytosol]
   Genes: peg.1103

266. NADH dehydrogenase (menaquinone-8 & 0 protons), EC 1.6.5.3
   NADH + H+ + Menaquinone 8 → NAD + Menaquinol 8  (cytosol)
   Genes: (peg.1009) or (peg.1022) or (peg.1115)

267. Glycolate oxidase
   Glycolate + Menaquinone 8 → Glyoxalate + Menaquinol 8  (cytosol)
   Genes: peg.2471 and peg.2472 and peg.2473

268. dihydroorotic acid (menaquinone-8), EC 1.3.3.1
   S-Dihydroorotate + Menaquinone 8 → Orotate + Menaquinol 8  (cytosol)
   Genes: peg.1358

269. Orotidine-5'-phosphate:pyrophosphate phosphoribosyltransferase, EC 2.4.2.10
   PRPP + Orotate → PPi + Orotidylic acid  (cytosol)
   Genes: peg.2013

270. Orotidine-5'-phosphate carboxy-lyase, EC 4.1.1.23
   H+ + Orotidylic acid → CO2 + UMP  (cytosol)
   Genes: peg.2011

271. 5-Methyltetrahydrofolate:L-homocysteine S-methyltransferase, EC 2.1.1.14
   Homocysteine + 5-Methyltetrahydrofolate ⇌ L-Methionine + Tetrahydrofolate  (cytosol)
   Genes: GAPFILLING

272. 5,6,7,8-Tetrahydrofolate:NADP+ oxidoreductase, EC 1.5.1.3
   NADP + Tetrahydrofolate ⇌ NADPH + H+ + Dihydrofolate  (cytosol)
   Genes: GAPFILLING

273. 5,10-Methylenetetrahydrofolate:3-methyl-2-oxobutanoate, EC 2.1.2.11
   H2O + 3-Methyl-2-oxobutanoate + 5-10-Methylenetetrahydrofolate ⇌ Tetrahydrofolate + 2-Dehydropantoate  (cytosol)
   Genes: GAPFILLING

274. L-Glutamine-ABC transport, EC 3.6.3.21, 7.4.2.1
   H2O [cytosol] + ATP [cytosol] + L-Glutamine [extracellular] → ADP [cytosol] + Phosphate [cytosol] + L-Glutamine [cytosol] + H+ [cytosol]
   Genes: peg.461

275. Dipeptide transport via ABC system (gly-asp), EC 3.6.3.23
   H2O [cytosol] + ATP [cytosol] + gly-asp-L [extracellular] → ADP [cytosol] + Phosphate [cytosol] + H+ [cytosol] + gly-asp-L [cytosol]
   Genes: (peg.1858) or (peg.2130 and peg.2131 and peg.2132) or (peg.2658) or (peg.792 and peg.793 and peg.794 and peg.795 and peg.796 and peg.798 and peg.799 and peg.800 and peg.801 and peg.802)

276. Mercury (Hg+2) ABC transporter
   H2O [cytosol] + ATP [cytosol] + Hg2+ [cytosol] → ADP [cytosol] + Phosphate [cytosol] + H+ [cytosol] + Hg2+ [extracellular]
   Genes: (peg.123) or (peg.1640)

277. L-Valine-ABC transport, EC 3.6.3.22
   H2O [cytosol] + ATP [cytosol] + L-Valine [extracellular] → ADP [cytosol] + Phosphate [cytosol] + H+ [cytosol] + L-Valine [cytosol]
   Genes: (peg.178 and peg.179 and peg.180) or (peg.1790 and peg.1791 and peg.1792 and peg.1793 and peg.1794) or (peg.332 and peg.333 and peg.334 and peg.335)

278. Sarcosine:oxygen oxidoreductase (demethylating), EC 1.5.3.1
   H2O + O2 + Sarcosine → H2O2 + Glycine + Formaldehyde  (cytosol)
   Genes: peg.2186

279. Dipeptide transport via ABC system (ala-leu), EC 3.6.3.23, 3.A.1.5.-
   H2O [cytosol] + ATP [cytosol] + Ala-Leu [extracellular] → ADP [cytosol] + Phosphate [cytosol] + H+ [cytosol] + Ala-Leu [cytosol]
   Genes: (peg.1858) or (peg.2130 and peg.2131 and peg.2132) or (peg.2658) or (peg.792 and peg.793 and peg.794 and peg.795 and peg.796 and peg.798 and peg.799 and peg.800 and peg.801 and peg.802)

280. Deoxyribose transport via ABC system, EC 3.6.3.17
   H2O [cytosol] + ATP [cytosol] + Thyminose [extracellular] → ADP [cytosol] + Phosphate [cytosol] + H+ [cytosol] + Thyminose [cytosol]
   Genes: peg.2638

281. Betaine-ABC transport, EC 3.A.1.12.-
   H2O [cytosol] + ATP [cytosol] + BET [extracellular] → ADP [cytosol] + Phosphate [cytosol] + H+ [cytosol] + BET [cytosol]
   Genes: (peg.1426 and peg.1427) or (peg.2250 and peg.2251) or (peg.520) or (peg.900)

282. betaine (glycine betaine) transport in/out via proton symport, EC 2.A.1.6.-
   H+ [extracellular] + BET [extracellular] ⇌ H+ [cytosol] + BET [cytosol]
   Genes: peg.685

283. ATP:GTP 3'-pyrophosphotransferase, EC 2.7.6.5
   ATP + GTP ⇌ AMP + Guanosine 5'-triphosphate,3'-diphosphate  (cytosol)
   Genes: peg.1228

284. magnesium transport in/out via permease (no H+), EC 1.A.35.-.-
   Mg_Mg [extracellular] → Mg_Mg [cytosol]
   Genes: peg.54

285. 2,3-Dihydroxy-3-methylbutanoate:NADP+ oxidoreductase (isomerizing), EC 1.1.1.86
   NADPH + H+ + ALCTT ⇌ NADP + 2,3-Dihydroxy-isovalerate  (cytosol)
   Genes: peg.2735

286. Gly-Cys ABC transporters, EC 3.A.1.5.-
   H2O [cytosol] + ATP [cytosol] + Gly-Cys [extracellular] → ADP [cytosol] + Phosphate [cytosol] + Gly-Cys [cytosol]
   Genes: (peg.1858) or (peg.2130 and peg.2131 and peg.2132) or (peg.2658) or (peg.792 and peg.793 and peg.794 and peg.795 and peg.796 and peg.798 and peg.799 and peg.800 and peg.801 and peg.802)

287. NAD(P) transhydrogenase, EC 1.6.1.1
   NADH [cytosol] + NADP [cytosol] + 2 H+ [extracellular] ⇌ NAD [cytosol] + NADPH [cytosol] + 2 H+ [cytosol]
   Genes: peg.2576 and peg.2577 and peg.2578

288. L-methionine R-oxide transport via ABC system
   H2O [cytosol] + ATP [cytosol] + L-methionine R-oxide [extracellular] → ADP [cytosol] + Phosphate [cytosol] + H+ [cytosol] + L-methionine R-oxide [cytosol]
   Genes: peg.775

289. L-lactate reversible transport via proton symport
   H+ [extracellular] + L-Lactate [extracellular] ⇌ H+ [cytosol] + L-Lactate [cytosol]
   Genes: peg.1156

290. Uridine:orthophosphate ribosyltransferase, EC 2.4.2.3
   Phosphate + H+ + Uridine ⇌ Uracil + Ribose 1-phosphate  (cytosol)
   Genes: peg.544

291. Uracil ion-coupled transport, EC 2.A.40.-.-
   H+ [extracellular] + Uracil [extracellular] ⇌ H+ [cytosol] + Uracil [cytosol]
   Genes: (peg.204) or (peg.2474) or (peg.2669) or (peg.424)

292. N-Ribosylnicotinamide:orthophosphate ribosyltransferase, EC 2.4.2.1
   Phosphate + N-Ribosylnicotinamide ⇌ Nicotinamide + Ribose 1-phosphate  (cytosol)
   Genes: (peg.543) or (peg.832)

293. Nicotinate D-ribonucleoside:orthophosphate ribosyltransferase, EC 2.4.2.1
   Phosphate + Nicotinate D-ribonucleoside ⇌ Niacin + Ribose 1-phosphate  (cytosol)
   Genes: (peg.543) or (peg.832)

294. iron (III) dicitrate transport via ABC system
   H2O [cytosol] + ATP [cytosol] + 2 Citrate [extracellular] + fe3 [extracellular] → ADP [cytosol] + Phosphate [cytosol] + H+ [cytosol] + 2 Citrate [cytosol] + fe3 [cytosol]
   Genes: (peg.1795) or (peg.386 and peg.387 and peg.388 and peg.389)

295. Fe(II):oxygen oxidoreductase, EC 1.16.3.1
   O2 + 4 H+ + 4 Fe2+ ⇌ 2 H2O + 4 fe3  (cytosol)
   Genes: peg.1647

296. L-Leucine-ABC transport, EC 3.6.3.22
   H2O [cytosol] + ATP [cytosol] + L-Leucine [extracellular] → ADP [cytosol] + Phosphate [cytosol] + H+ [cytosol] + L-Leucine [cytosol]
   Genes: (peg.178 and peg.179 and peg.180) or (peg.1790 and peg.1791 and peg.1792 and peg.1793 and peg.1794) or (peg.332 and peg.333 and peg.334 and peg.335)

297. Undecaprenyl-diphospho-N-acetylmuramoyl-(N-acetylglucosamine)-, EC 6.3.1.2
   ATP + NH3 + Undecaprenyl-diphospho-N-acetylmuramoyl-(N-acetylglucosamine)-L-alanyl-D-glutamyl-L-lysyl-D-alanyl-D-alanine → ADP + Phosphate + H+ + Undecaprenyl-diphospho-N-acetylmuramoyl-(N-acetylglucosamine)-L-alanyl-D-glutaminyl-L-lysyl-D-alanyl-D-alanine  (cytosol)
   Genes: peg.1034

298. Hypoxanthine ion-coupled transport
   H+ [extracellular] + HYXN [extracellular] ⇌ H+ [cytosol] + HYXN [cytosol]
   Genes: peg.2600

299. Xanthine:NAD+ oxidoreductase, EC 1.17.1.4
   H2O + NAD + HYXN ⇌ NADH + H+ + XAN  (cytosol)
   Genes: peg.2476 and peg.2477 and peg.2479

300. xanthine:NAD+ oxidoreductase, EC 1.17.1.4
   H2O + NAD + XAN ⇌ NADH + H+ + Urate  (cytosol)
   Genes: peg.2476 and peg.2477 and peg.2479

301. XMP:pyrophosphate phosphoribosyltransferase, EC 2.4.2.8
   PRPP + XAN → PPi + XMP  (cytosol)
   Genes: (peg.1935) or (peg.2475)

302. ATP:lipoate adenylyltransferase, EC 2.7.7.63
   ATP + H+ + Lipoate ⇌ PPi + Lipoyl-AMP  (cytosol)
   Genes: (peg.55) or (peg.877)

303. Glycerophosphodiester phosphodiesterase (Glycerophosphoglycerol), EC 3.1.4.46
   H2O + Glycerophosphoglycerol ⇌ Glycerol-3-phosphate + Glycerol  (cytosol)
   Genes: (peg.1762) or (peg.1823)

304. glycerol-3-phosphate acyltransferase (C14:1), EC 2.3.1.15
   Glycerol-3-phosphate + Tetradecenoyl-ACP → ACP + 1-tetradec-7-enoyl-sn-glycerol 3-phosphate  (cytosol)
   Genes: peg.1265 and peg.1865

305. 1-tetradec-7-enoyl-sn-glycerol 3-phosphate O-acyltransferase (n-C14:1), EC 2.3.1.51
   Tetradecenoyl-ACP + 1-tetradec-7-enoyl-sn-glycerol 3-phosphate → ACP + 1,2-ditetradec-7-enoyl-sn-glycerol 3-phosphate  (cytosol)
   Genes: peg.1324

306. CDP-diacylglycerol synthetase (n-C14:1), EC 2.7.7.41
   CTP + 1,2-ditetradec-7-enoyl-sn-glycerol 3-phosphate ⇌ PPi + CDP-1,2-ditetradec-7-enoylglycerol  (cytosol)
   Genes: peg.1290

307. Phosphatidylglycerol synthase (n-C14:1), EC 2.7.8.5
   Glycerol-3-phosphate + CDP-1,2-ditetradec-7-enoylglycerol ⇌ CMP + Phosphatidylglycerophosphate ditetradec-7-enoyl  (cytosol)
   Genes: (peg.1116) or (peg.1322) or (peg.2615)

308. diacylglycerol kinase (n-C14:1), EC 2.7.1.107
   ATP + 1,2-Diacyl-sn-glycerol ditetradec-7-enoyl ⇌ ADP + 1,2-ditetradec-7-enoyl-sn-glycerol 3-phosphate  (cytosol)
   Genes: peg.1386

309. glycerol-3-phosphate acyltransferase (C12:0), EC 2.3.1.15
   Glycerol-3-phosphate + Dodecanoyl-ACP → ACP + 1-dodecanoyl-sn-glycerol 3-phosphate  (cytosol)
   Genes: peg.1265 and peg.1865

310. 1-tetradecanoyl-sn-glycerol 3-phosphate O-acyltransferase (n-C12:0), EC 2.3.1.51
   Dodecanoyl-ACP + 1-dodecanoyl-sn-glycerol 3-phosphate → ACP + 1,2-didodecanoyl-sn-glycerol 3-phosphate  (cytosol)
   Genes: peg.1324

311. CDP-diacylglycerol synthetase (n-C12:0), EC 2.7.7.41
   CTP + 1,2-didodecanoyl-sn-glycerol 3-phosphate ⇌ PPi + CDP-1,2-didodecanoylglycerol  (cytosol)
   Genes: peg.1290

312. Phosphatidylglycerol synthase (n-C12:0), EC 2.7.8.5
   Glycerol-3-phosphate + CDP-1,2-didodecanoylglycerol ⇌ CMP + Phosphatidylglycerophosphate didodecanoyl  (cytosol)
   Genes: (peg.1116) or (peg.1322) or (peg.2615)

313. diacylglycerol kinase (n-C12:0), EC 2.7.1.107
   ATP + 1,2-Diacyl-sn-glycerol didodecanoyl ⇌ ADP + 1,2-didodecanoyl-sn-glycerol 3-phosphate  (cytosol)
   Genes: peg.1386

314. Phosphatidylglycerol synthase (n-C16:1), EC 2.7.8.5
   Glycerol-3-phosphate + CDP-1,2-dihexadec-9-enoylglycerol ⇌ CMP + Phosphatidylglycerophosphate dihexadec-9-enoyl  (cytosol)
   Genes: (peg.1116) or (peg.1322) or (peg.2615)

315. glycerol-3-phosphate acyltransferase (C18:0), EC 2.3.1.15
   Glycerol-3-phosphate + Octadecanoyl-ACP → ACP + 1-octadecanoyl-sn-glycerol 3-phosphate  (cytosol)
   Genes: peg.1265 and peg.1865

316. glycerol-3-phosphate acyltransferase (C14:0), EC 2.3.1.15
   Glycerol-3-phosphate + Myristoyl-ACP → ACP + 1-tetradecanoyl-sn-glycerol 3-phosphate  (cytosol)
   Genes: peg.1265 and peg.1865

317. Phosphatidylglycerol synthase (n-C18:1), EC 2.7.8.5
   Glycerol-3-phosphate + CDP-1,2-dioctadec-11-enoylglycerol ⇌ CMP + Phosphatidylglycerophosphate dioctadec-11-enoyl  (cytosol)
   Genes: (peg.1116) or (peg.1322) or (peg.2615)

318. glycerol-3-phosphate acyltransferase (C16:1), EC 2.3.1.15
   Glycerol-3-phosphate + Hexadecenoyl-ACP → ACP + 1-hexadec-9-enoyl-sn-glycerol 3-phosphate  (cytosol)
   Genes: peg.1265 and peg.1865

319. 1-hexadec-7-enoyl-sn-glycerol 3-phosphate O-acyltransferase (n-C16:1), EC 2.3.1.51
   Hexadecenoyl-ACP + 1-hexadec-9-enoyl-sn-glycerol 3-phosphate → ACP + 1,2-dihexadec-9-enoyl-sn-glycerol 3-phosphate  (cytosol)
   Genes: peg.1324

320. CDP-diacylglycerol synthetase (n-C16:1), EC 2.7.7.41
   CTP + 1,2-dihexadec-9-enoyl-sn-glycerol 3-phosphate ⇌ PPi + CDP-1,2-dihexadec-9-enoylglycerol  (cytosol)
   Genes: peg.1290

321. diacylglycerol kinase (n-C16:1), EC 2.7.1.107
   ATP + 1,2-Diacyl-sn-glycerol dihexadec-9-enoyl ⇌ ADP + 1,2-dihexadec-9-enoyl-sn-glycerol 3-phosphate  (cytosol)
   Genes: peg.1386

322. glycerol-3-phosphate acyltransferase (C18:1), EC 2.3.1.15
   Glycerol-3-phosphate + Octadecenoyl-ACP → ACP + 1-octadec-11-enoyl-sn-glycerol 3-phosphate  (cytosol)
   Genes: peg.1265 and peg.1865

323. 1-octadec-7-enoyl-sn-glycerol 3-phosphate O-acyltransferase (n-C18:1), EC 2.3.1.51
   Octadecenoyl-ACP + 1-octadec-11-enoyl-sn-glycerol 3-phosphate → ACP + 1,2-dioctadec-11-enoyl-sn-glycerol 3-phosphate  (cytosol)
   Genes: peg.1324

324. CDP-diacylglycerol synthetase (n-C18:1), EC 2.7.7.41
   CTP + 1,2-dioctadec-11-enoyl-sn-glycerol 3-phosphate ⇌ PPi + CDP-1,2-dioctadec-11-enoylglycerol  (cytosol)
   Genes: peg.1290

325. diacylglycerol kinase (n-C18:1), EC 2.7.1.107
   ATP + 1,2-Diacyl-sn-glycerol dioctadec-11-enoyl ⇌ ADP + 1,2-dioctadec-11-enoyl-sn-glycerol 3-phosphate  (cytosol)
   Genes: peg.1386

326. glycerol-3-phosphate acyltransferase (C16:0), EC 2.3.1.15
   Glycerol-3-phosphate + Palmitoyl-ACP → ACP + 1-hexadecanoyl-sn-glycerol 3-phosphate  (cytosol)
   Genes: peg.1265 and peg.1865

327. CTP:sn-glycerol-3-phosphate cytidylyltransferase, EC 2.7.7.39
   CTP + Glycerol-3-phosphate ⇌ PPi + CDPglycerol  (cytosol)
   Genes: GAPFILLING

328. stearoyl-lipoteichoic acid synthesis (n=24), linked, unsubstituted, EC 2.7.8.12
   24 CDPglycerol + Diglucosyl-1,2 distearoylglycerol ⇌ 24 CMP + Stearoyllipoteichoic acid (n=24), linked, unsubstituted  (cytosol)
   Genes: INITIALGAPFILLING

329. stearoyl-lipoteichoic acid synthesis (n=24), linked, glucose substituted, EC 2.4.1.52
   24 UDP-glucose + Stearoyllipoteichoic acid (n=24), linked, unsubstituted ⇌ 24 UDP + Stearoyllipoteichoic acid (n=24), linked, glucose substituted  (cytosol)
   Genes: INITIALGAPFILLING

330. stearoyl-lipoteichoic acid synthesis (n=24), linked, N-acetylglucosamine substituted, EC 2.7.8.-
   24 UDP-N-acetylglucosamine + Stearoyllipoteichoic acid (n=24), linked, unsubstituted ⇌ 24 UDP + Stearoyllipoteichoic acid (n=24), linked, N-acetyl-D-glucosamine  (cytosol)
   Genes: INITIALGAPFILLING

331. stearoyl-lipoteichoic acid synthesis (n=24), unlinked, D-alanine substituted
   24 ATP + 24 D-Alanine + Stearoyllipoteichoic acid (n=24), linked, unsubstituted → 24 PPi + 24 AMP + Stearoyllipoteichoic acid (n=24), linked, D-alanine substituted  (cytosol)
   Genes: INITIALGAPFILLING

332. isoheptadecanoyl-lipoteichoic acid synthesis (n=24), linked, unsubstituted, EC 2.7.8.12
   24 CDPglycerol + Diglucosyl-1,2 diisoheptadecanoylglycerol ⇌ 24 CMP + Isoheptadecanoyllipoteichoic acid (n=24), linked, unsubstituted  (cytosol)
   Genes: INITIALGAPFILLING

333. isoheptadecanoyl-lipoteichoic acid synthesis (n=24), linked, glucose substituted, EC 2.4.1.52
   24 UDP-glucose + Isoheptadecanoyllipoteichoic acid (n=24), linked, unsubstituted ⇌ 24 UDP + Isoheptadecanoyllipoteichoic acid (n=24), linked, glucose substituted  (cytosol)
   Genes: INITIALGAPFILLING

334. isoheptadecanoyl-lipoteichoic acid synthesis (n=24), linked, N-acetylglucosamine substituted, EC 2.7.8.-
   24 UDP-N-acetylglucosamine + Isoheptadecanoyllipoteichoic acid (n=24), linked, unsubstituted ⇌ 24 UDP + Isoheptadecanoyllipoteichoic acid (n=24), linked, N-acetyl-D-glucosamine  (cytosol)
   Genes: INITIALGAPFILLING

335. isoheptadecanoyl-lipoteichoic acid synthesis (n=24), unlinked, D-alanine substituted
   24 ATP + 24 D-Alanine + Isoheptadecanoyllipoteichoic acid (n=24), linked, unsubstituted → 24 PPi + 24 AMP + Isoheptadecanoyllipoteichoic acid (n=24), linked, D-alanine substituted  (cytosol)
   Genes: INITIALGAPFILLING

336. anteisoheptadecanoyl-lipoteichoic acid synthesis (n=24), linked, unsubstituted, EC 2.7.8.12
   24 CDPglycerol + Diglucosyl-1,2 dianteisoheptadecanoylglycerol ⇌ 24 CMP + Anteisoheptadecanoyllipoteichoic acid (n=24), linked, unsubstituted  (cytosol)
   Genes: INITIALGAPFILLING

337. anteisoheptadecanoyl-lipoteichoic acid synthesis (n=24), linked, glucose substituted, EC 2.4.1.52
   24 UDP-glucose + Anteisoheptadecanoyllipoteichoic acid (n=24), linked, unsubstituted ⇌ 24 UDP + Anteisoheptadecanoyllipoteichoic acid (n=24), linked, glucose substituted  (cytosol)
   Genes: INITIALGAPFILLING

338. anteisoheptadecanoyl-lipoteichoic acid synthesis (n=24), linked, N-acetylglucosamine substituted, EC 2.7.8.-
   24 UDP-N-acetylglucosamine + Anteisoheptadecanoyllipoteichoic acid (n=24), linked, unsubstituted ⇌ 24 UDP + Anteisoheptadecanoyllipoteichoic acid (n=24), linked, N-acetyl-D-glucosamine  (cytosol)
   Genes: INITIALGAPFILLING

339. anteisoheptadecanoyl-lipoteichoic acid synthesis (n=24), unlinked, D-alanine substituted
   24 ATP + 24 D-Alanine + Anteisoheptadecanoyllipoteichoic acid (n=24), linked, unsubstituted → 24 PPi + 24 AMP + Anteisoheptadecanoyllipoteichoic acid (n=24), linked, D-alanine substituted  (cytosol)
   Genes: INITIALGAPFILLING

340. glycerol transport in/out via diffusion reversible
   Glycerol [cytosol] ⇌ Glycerol [extracellular]
   Genes: peg.977

341. Dipeptide transport via ABC system (ala-gly), EC 3.6.3.23, 3.A.1.5.-
   H2O [cytosol] + ATP [cytosol] + L-alanylglycine [extracellular] → ADP [cytosol] + Phosphate [cytosol] + H+ [cytosol] + L-alanylglycine [cytosol]
   Genes: (peg.1858) or (peg.2130 and peg.2131 and peg.2132) or (peg.2658) or (peg.792 and peg.793 and peg.794 and peg.795 and peg.796 and peg.798 and peg.799 and peg.800 and peg.801 and peg.802)

342. NCAIR synthetase and NCAIR mutase
   ATP + H2CO3 + AIR → ADP + Phosphate + H+ + 5'-Phosphoribosyl-4-carboxy-5-aminoimidazole  (cytosol)
   Genes: peg.232 and peg.233

343. cpd00155 phosphorylase
   Phosphate + H+ + Glycogen ⇌ Glucose-1-phosphate + glycogen(n-1)  (cytosol)
   Genes: peg.275

344. ATP synthase (four protons for one ATP), EC 3.6.3.14, 7.1.2.2
   ADP [cytosol] + Phosphate [cytosol] + 4 H+ [extracellular] ⇌ H2O [cytosol] + ATP [cytosol] + 3 H+ [cytosol]
   Genes: peg.1495 and peg.1496 and peg.1497 and peg.1498 and peg.1499 and peg.1500 and peg.1501 and peg.1502

345. ATP:Sedoheptulose 7-phosphate 1-phosphotransferase, EC 2.7.1.11
   ATP + Sedoheptulose7-phosphate ⇌ ADP + Sedoheptulose 1,7-bisphosphate  (cytosol)
   Genes: peg.1837

346. Vitamin ABC transport
   H2O [cytosol] + ATP [cytosol] + Vitamin B12 [extracellular] → ADP [cytosol] + Phosphate [cytosol] + H+ [cytosol] + Vitamin B12 [cytosol]
   Genes: peg.2169

347. (S)-Hydroxydecanoyl-CoA hydro-lyase, EC 4.2.1.17
   (S)-Hydroxydecanoyl-CoA ⇌ H2O + (2E)-Decenoyl-CoA  (cytosol)
   Genes: (peg.1596) or (peg.1809) or (peg.1994) or (peg.2048) or (peg.2155) or (peg.344)

348. acyl-CoA dehydrogenase (decanoyl-CoA), EC 1.3.99.3
   NADH + H+ + (2E)-Decenoyl-CoA → NAD + Decanoyl-CoA  (cytosol)
   Genes: peg.2183

349. O-Phospho-4-hydroxy-L-threonine phospho-lyase (adding water), EC 4.2.3.1
   H2O + 4-(Phosphonooxy)-threonine → Phosphate + H+ + 4-Hydroxy-L-threonine  (cytosol)
   Genes: peg.2731

350. D-Galactose ABC transport
   H2O [cytosol] + ATP [cytosol] + Galactose [extracellular] → ADP [cytosol] + Phosphate [cytosol] + H+ [cytosol] + Galactose [cytosol]
   Genes: peg.1679